NAD metabolism in Enterococcus faecium EnGen0375
Subsystem of AGORA2 Enterococcus faecium EnGen0375, a genome-scale metabolic model of Enterococcus faecium EnGen0375, version 2.01. It holds 13 reactions and 15 genes.

1. NAD Kinase (NADK), EC 2.7.1.23
   ATP + NAD+ => ADP + H+ + NADP+  (cytosol)
   Genes: I575_RS14335 or E6A31_RS11660 [WP_002289847.1]

2. NAD kinase (dTTP) (NADK2), EC 2.7.1.23
   dTTP + NAD+ => dTDP + H+ + NADP+  (cytosol)
   Genes: I575_RS14335 or E6A31_RS11660 [WP_002289847.1]

3. nicotinamide-nucleotide adenylyltransferase (NMNAT), EC 2.7.7.1, 2.7.7.18
   ATP + H+ + NMN => NAD+ + Diphosphate  (cytosol)
   Genes: I575_RS18020

4. NMN phosphatase (NMNPH), EC 3.1.3.2
   ADP + H+ + NMN => ATP + N-Ribosylnicotinamide  (cytosol)
   Genes: I575_RS09765

5. Purine-Nucleoside Phosphorylase (PNP), EC 2.4.2.-, 2.4.2.1
   phosphate + N-Ribosylnicotinamide <=> H+ + Nicotinamide + alpha-D-Ribose 1-phosphate  (cytosol)
   Genes: (I575_RS07225 or I575_RS07230) or (deoD [WP_002289197.1] or E6A31_RS00285 [WP_002289198.1])

6. nicotinamidase (NNAM), EC 3.5.1.19
   H2O + Nicotinamide => Nicotinate + Ammonium  (cytosol)
   Genes: I575_RS16040

7. NAPRTase (NAPRT), EC 2.4.2.11
   H+ + Nicotinate + 5-Phospho-alpha-D-ribose 1-diphosphate => Nicotinate D-ribonucleotide + Diphosphate  (cytosol)
   Genes: E6A31_RS10735 [WP_002287304.1] or I575_RS13970

8. Nicotinate-Nucleotide Adenylyltransferase (NNATr), EC 2.7.7.1, 2.7.7.18
   ATP + H+ + Nicotinate D-ribonucleotide => Deamino-NAD+ + Diphosphate  (cytosol)
   Genes: 1138937.4.2947_4.peg

9. NAD synthase (nh3) (NADS1), EC 6.3.1.5, 6.3.5.1
   ATP + Deamino-NAD+ + Ammonium => AMP + H+ + NAD+ + Diphosphate  (cytosol)
   Genes: 1138937.4.2091.peg

10. NAD Synthase (Glutamine-Hydrolysing) (NADS2), EC 6.3.5.1
   ATP + Deamino-NAD+ + L-glutamine + H2O => AMP + L-glutamate + H+ + NAD+ + Diphosphate  (cytosol)
   Genes: purS [WP_002295474.1]

11. Nicotinate-nucleotide dimethylbenzimidazole phosphoribosyltransferase (NNDMBRT), EC 2.4.2.21
   5,6-Dimethylbenzimidazole + Nicotinate D-ribonucleotide => N1-(5-Phospho-alpha-D-ribosyl)-5,6-dimethylbenzimidazole + H+ + Nicotinate  (cytosol)

12. nucleotide phosphatase (NP1_r), EC 2.4.2.1
   H+ + Nicotinate + alpha-D-Ribose 1-phosphate <=> Nicotinate D-ribonucleoside + phosphate  (cytosol)
   Genes: (I575_RS07225 or I575_RS07230) or (deoD [WP_002289197.1] or E6A31_RS00285 [WP_002289198.1])

13. NADH peroxidase (NPR)
   Hydrogen peroxide + H+ + NADH => 2 H2O + NAD+  (cytosol)
   Genes: I575_RS05560 or I575_RS05560